A KEGG organism pathway
Organism: Shewanella baltica OS223 (Prokaryotes > Bacteria > other Gammaproteobacteria > Shewanella)
Derived from the reference map by orthology, which does not show that the pathway is active here.

Reaction sequence 1
Step 1: Pyruvate => (S)-2-Acetolactate. (S)-2-Acetolactate + CO2 <=> 2 Pyruvate (R00226, EC 2.2.1.6). Catalysed by acetolactate synthase I/II/III large subunit: Sbal223_1404, Sbal223_1973, Sbal223_3934; acetolactate synthase I/III small subunit: Sbal223_1972; acetolactate synthase II small subunit: Sbal223_3933.
Step 2: (S)-2-Acetolactate <=> 3-Hydroxy-3-methyl-2-oxobutanoic acid (R05071, EC 1.1.1.86). Catalysed by ketol-acid reductoisomerase: Sbal223_3935.
Step 3: 3-Hydroxy-3-methyl-2-oxobutanoic acid => (R)-2,3-Dihydroxy-3-methylbutanoate. (R)-2,3-Dihydroxy-3-methylbutanoate + NADP+ <=> 3-Hydroxy-3-methyl-2-oxobutanoic acid + NADPH + H+ (R04440, EC 1.1.1.86). Catalysed by ketol-acid reductoisomerase: Sbal223_3935.
Alternative to steps 2-3: (S)-2-Acetolactate => (R)-2,3-Dihydroxy-3-methylbutanoate. (R)-2,3-Dihydroxy-3-methylbutanoate + NADP+ <=> (S)-2-Acetolactate + NADPH + H+ (R04439, EC 1.1.1.86). Catalysed by ketol-acid reductoisomerase: Sbal223_3935.
Step 4: (R)-2,3-Dihydroxy-3-methylbutanoate => 3-Methyl-2-oxobutanoic acid. (R)-2,3-Dihydroxy-3-methylbutanoate <=> 3-Methyl-2-oxobutanoic acid + H2O (R04441, EC 4.2.1.9). Catalysed by dihydroxy-acid dehydratase: Sbal223_3932.
Step 5: 3-Methyl-2-oxobutanoic acid <=> L-Valine. L-Valine + 2-Oxoglutarate <=> 3-Methyl-2-oxobutanoic acid + L-Glutamate (R01214, EC 2.6.1.42). Catalysed by branched-chain amino acid aminotransferase: Sbal223_3951.
Step 6: New starting compound: 2-Oxobutanoate => (S)-2-Aceto-2-hydroxybutanoate. Pyruvate + 2-Oxobutanoate <=> (S)-2-Aceto-2-hydroxybutanoate + CO2 (R08648, EC 2.2.1.6). Catalysed by acetolactate synthase I/II/III large subunit: Sbal223_1404, Sbal223_1973, Sbal223_3934; acetolactate synthase I/III small subunit: Sbal223_1972; acetolactate synthase II small subunit: Sbal223_3933.
Step 7: (S)-2-Aceto-2-hydroxybutanoate <=> (R)-3-Hydroxy-3-methyl-2-oxopentanoate (R05069, EC 1.1.1.86). Catalysed by ketol-acid reductoisomerase: Sbal223_3935.
Step 8: (R)-3-Hydroxy-3-methyl-2-oxopentanoate => (R)-2,3-Dihydroxy-3-methylpentanoate. (R)-2,3-Dihydroxy-3-methylpentanoate + NADP+ <=> (R)-3-Hydroxy-3-methyl-2-oxopentanoate + NADPH + H+ (R05068, EC 1.1.1.86). Catalysed by ketol-acid reductoisomerase: Sbal223_3935.
Step 9: (R)-2,3-Dihydroxy-3-methylpentanoate => (S)-3-Methyl-2-oxopentanoic acid. (R)-2,3-Dihydroxy-3-methylpentanoate <=> (S)-3-Methyl-2-oxopentanoic acid + H2O (R05070, EC 4.2.1.9). Catalysed by dihydroxy-acid dehydratase: Sbal223_3932.
Step 10: (S)-3-Methyl-2-oxopentanoic acid <=> L-Isoleucine. L-Isoleucine + 2-Oxoglutarate <=> (S)-3-Methyl-2-oxopentanoic acid + L-Glutamate (R02199, EC 2.6.1.42). Catalysed by branched-chain amino acid aminotransferase: Sbal223_3951.

Reaction sequence 2
Step 1: Oxaloacetate + Acetyl-CoA => Citrate. Citrate + CoA <=> Acetyl-CoA + H2O + Oxaloacetate (R00351, EC 2.3.3.1, 2.3.3.5). Catalysed by citrate synthase: Sbal223_1831; 2-methylcitrate synthase: Sbal223_3946.
Step 2: Citrate => Isocitrate. Citrate <=> cis-Aconitate + H2O (R01325, EC 4.2.1.3). Catalysed by aconitate hydratase 2 / 2-methylisocitrate dehydratase: Sbal223_3848. Then: Isocitrate <=> cis-Aconitate + H2O (R01900, EC 4.2.1.3). Catalysed by aconitate hydratase 2 / 2-methylisocitrate dehydratase: Sbal223_3848. Alternatively: Citrate <=> Isocitrate (R01324, EC 4.2.1.3). Catalysed by aconitate hydratase 2 / 2-methylisocitrate dehydratase: Sbal223_3848.
Step 3: Isocitrate => 2-Oxoglutarate. Isocitrate + NADP+ <=> Oxalosuccinate + NADPH + H+ (R01899, EC 1.1.1.42). Catalysed by isocitrate dehydrogenase: Sbal223_1876. Then: Oxalosuccinate <=> 2-Oxoglutarate + CO2 (R00268, EC 1.1.1.42). Catalysed by isocitrate dehydrogenase: Sbal223_1876. Alternatively: Isocitrate + NADP+ <=> 2-Oxoglutarate + CO2 + NADPH + H+ (R00267, EC 1.1.1.42). Catalysed by isocitrate dehydrogenase: Sbal223_1876. Alternatively: Isocitrate + NAD+ <=> 2-Oxoglutarate + CO2 + NADH + H+ (R00709, EC 1.1.1.41). Catalysed by isocitrate dehydrogenase (NAD+): Sbal223_2992.

Reaction sequence 3
Step 1: 3-Methyl-2-oxobutanoic acid + Acetyl-CoA => alpha-Isopropylmalate. alpha-Isopropylmalate + CoA <=> Acetyl-CoA + 3-Methyl-2-oxobutanoic acid + H2O (R01213, EC 2.3.3.13). Catalysed by 2-isopropylmalate synthase: Sbal223_0411.
Step 2: alpha-Isopropylmalate => (2R,3S)-3-Isopropylmalate. alpha-Isopropylmalate <=> 2-Isopropylmaleate + H2O (R03968, EC 4.2.1.33). Catalysed by 3-isopropylmalate/(R)-2-methylmalate dehydratase large subunit: Sbal223_0413; 3-isopropylmalate/(R)-2-methylmalate dehydratase small subunit: Sbal223_0414. Then: (2R,3S)-3-Isopropylmalate <=> 2-Isopropylmaleate + H2O (R04001, EC 4.2.1.33). Catalysed by 3-isopropylmalate/(R)-2-methylmalate dehydratase large subunit: Sbal223_0413; 3-isopropylmalate/(R)-2-methylmalate dehydratase small subunit: Sbal223_0414.
Step 3: (2R,3S)-3-Isopropylmalate => 4-Methyl-2-oxopentanoate. (2R,3S)-3-Isopropylmalate + NAD+ <=> (2S)-2-Isopropyl-3-oxosuccinate + NADH + H+ (R04426, EC 1.1.1.85). Catalysed by 3-isopropylmalate dehydrogenase: Sbal223_0412. Then: 4-Methyl-2-oxopentanoate + CO2 <=> (2S)-2-Isopropyl-3-oxosuccinate (R01652). Non-enzymatic.

Reaction sequence 4 (genes listed for only part of it)
Step 1: L-Glutamate => N-Acetyl-L-glutamate. Acetyl-CoA + L-Glutamate <=> CoA + N-Acetyl-L-glutamate (R00259, EC 2.3.1.1). Catalysed by amino-acid N-acetyltransferase: Sbal223_0405.
Step 2: N-Acetyl-L-glutamate => N-Acetyl-L-glutamate 5-phosphate. ATP + N-Acetyl-L-glutamate <=> ADP + N-Acetyl-L-glutamate 5-phosphate (R02649, EC 2.7.2.8). Catalysed by acetylglutamate kinase: Sbal223_4013.
Step 3: N-Acetyl-L-glutamate 5-phosphate => N-Acetyl-L-glutamate 5-semialdehyde. N-Acetyl-L-glutamate 5-semialdehyde + Orthophosphate + NADP+ <=> N-Acetyl-L-glutamate 5-phosphate + NADPH + H+ (R03443, EC 1.2.1.38). Catalysed by N-acetyl-gamma-glutamyl-phosphate reductase: Sbal223_4014.
Step 4: N-Acetyl-L-glutamate 5-semialdehyde => N-Acetylornithine. N-Acetylornithine + 2-Oxoglutarate <=> N-Acetyl-L-glutamate 5-semialdehyde + L-Glutamate (R02283, EC 2.6.1.11). Catalysed by acetylornithine/N-succinyldiaminopimelate aminotransferase: Sbal223_3697.
Step 5: N-Acetylornithine => L-Ornithine. Reaction R00669 or R02282. No gene is listed for this step.

Reaction sequence 5 (genes listed for only part of it)
Step 1: Pyruvate => (R)-2-Methylmalate. Reaction R07399. No gene is listed for this step.
Step 2: (R)-2-Methylmalate => 2-Methylmaleate. (R)-2-Methylmalate <=> 2-Methylmaleate + H2O (R03896, EC 4.2.1.35). Catalysed by 3-isopropylmalate/(R)-2-methylmalate dehydratase large subunit: Sbal223_0413; 3-isopropylmalate/(R)-2-methylmalate dehydratase small subunit: Sbal223_0414.
Step 3: 2-Methylmaleate => D-erythro-3-Methylmalate. 2-Methylmaleate + H2O <=> D-erythro-3-Methylmalate (R03898, EC 4.2.1.35). Catalysed by 3-isopropylmalate/(R)-2-methylmalate dehydratase large subunit: Sbal223_0413; 3-isopropylmalate/(R)-2-methylmalate dehydratase small subunit: Sbal223_0414.
Step 4: D-erythro-3-Methylmalate => 2-Oxobutanoate. 2-Oxobutanoate + CO2 + NADH + H+ <=> D-erythro-3-Methylmalate + NAD+ (R00994, EC 1.1.1.85). Catalysed by 3-isopropylmalate dehydrogenase: Sbal223_0412.

Further reactions
L-Aspartate => 4-Phospho-L-aspartate. ATP + L-Aspartate <=> ADP + 4-Phospho-L-aspartate (R00480, EC 2.7.2.4). Catalysed by aspartate kinase: Sbal223_1251, Sbal223_3658.
4-Phospho-L-aspartate => L-Aspartate 4-semialdehyde. L-Aspartate 4-semialdehyde + Orthophosphate + NADP+ <=> 4-Phospho-L-aspartate + NADPH + H+ (R02291, EC 1.2.1.11). Catalysed by aspartate-semialdehyde dehydrogenase: Sbal223_1615.
2-Oxoglutarate <=> L-Glutamate. L-Alanine + 2-Oxoglutarate <=> Pyruvate + L-Glutamate (R00258, EC 2.6.1.2). Catalysed by alanine-synthesizing transaminase: Sbal223_2248.
Links 2-Oxoglutarate + L-Phenylalanine and L-Glutamate + Phenylpyruvate. L-Phenylalanine + 2-Oxoglutarate <=> Phenylpyruvate + L-Glutamate (R00694, EC 2.6.1.1). Catalysed by aspartate aminotransferase: Sbal223_2063.
Links 2-Oxoglutarate + L-Tyrosine and L-Glutamate + 3-(4-Hydroxyphenyl)pyruvate. L-Tyrosine + 2-Oxoglutarate <=> 3-(4-Hydroxyphenyl)pyruvate + L-Glutamate (R00734, EC 2.6.1.1). Catalysed by aspartate aminotransferase: Sbal223_2063.
2-Oxoglutarate => Succinyl-CoA. 2-Oxoglutarate + CoA + NAD+ <=> Succinyl-CoA + CO2 + NADH + H+ (R08549, EC 1.2.1.105). Catalysed by 2-oxoglutarate dehydrogenase E1 component: Sbal223_1836; dihydrolipoyl dehydrogenase: Sbal223_3854; 2-oxoglutarate dehydrogenase E2 component (dihydrolipoamide succinyltransferase): Sbal223_1837.
2-Oxoadipate => Glutaryl-CoA. 2-Oxoadipate + CoA + NAD+ <=> Glutaryl-CoA + CO2 + NADH + H+ (R01933, EC 1.2.1.-). Catalysed by dihydrolipoyl dehydrogenase: Sbal223_3854; 2-oxoglutarate dehydrogenase E2 component (dihydrolipoamide succinyltransferase): Sbal223_1837.
Pyruvate => Acetyl-CoA. Pyruvate + CoA + NAD+ <=> Acetyl-CoA + CO2 + NADH + H+ (R00209, EC 1.2.1.104). Catalysed by pyruvate dehydrogenase E1 component: Sbal223_3856; dihydrolipoyl dehydrogenase: Sbal223_3854; pyruvate dehydrogenase E2 component (dihydrolipoyllysine-residue acetyltransferase): Sbal223_3855.
3-Methyl-2-oxobutanoic acid => 2-Methylpropanoyl-CoA. 3-Methyl-2-oxobutanoic acid + CoA + NAD+ <=> 2-Methylpropanoyl-CoA + CO2 + NADH + H+ (R01210, EC 1.2.1.25). Catalysed by 2-oxoisovalerate dehydrogenase E1 component subunit alpha: Sbal223_2235; 2-oxoisovalerate dehydrogenase E1 component subunit beta: Sbal223_2234; dihydrolipoyl dehydrogenase: Sbal223_3854; 2-oxoisovalerate dehydrogenase E2 component (dihydrolipoyl transacylase): Sbal223_2233.
2-Oxobutanoate <=> (S)-2-Aminobutanoate. (S)-2-Aminobutanoate + 2-Oxoglutarate <=> 2-Oxobutanoate + L-Glutamate (R10991, EC 2.6.1.42). Catalysed by branched-chain amino acid aminotransferase: Sbal223_3951.
(S)-3-Methyl-2-oxopentanoic acid => (S)-2-Methylbutanoyl-CoA. (S)-3-Methyl-2-oxopentanoic acid + CoA + NAD+ <=> (S)-2-Methylbutanoyl-CoA + CO2 + NADH + H+ (R03171, EC 1.2.1.25). Catalysed by 2-oxoisovalerate dehydrogenase E1 component subunit alpha: Sbal223_2235; 2-oxoisovalerate dehydrogenase E1 component subunit beta: Sbal223_2234; dihydrolipoyl dehydrogenase: Sbal223_3854; 2-oxoisovalerate dehydrogenase E2 component (dihydrolipoyl transacylase): Sbal223_2233.
Oxaloacetate <=> L-Aspartate. L-Aspartate + 2-Oxoglutarate <=> Oxaloacetate + L-Glutamate (R00355, EC 2.6.1.1). Catalysed by aspartate aminotransferase: Sbal223_2063.
alpha-Isopropylmalate => (2R,3S)-3-Isopropylmalate. (2R,3S)-3-Isopropylmalate <=> alpha-Isopropylmalate (R10170, EC 4.2.1.33). Catalysed by 3-isopropylmalate/(R)-2-methylmalate dehydratase large subunit: Sbal223_0413; 3-isopropylmalate/(R)-2-methylmalate dehydratase small subunit: Sbal223_0414.
(2R,3S)-3-Isopropylmalate => 4-Methyl-2-oxopentanoate. (2R,3S)-3-Isopropylmalate + NAD+ <=> 4-Methyl-2-oxopentanoate + CO2 + NADH + H+ (R10052, EC 1.1.1.85). Catalysed by 3-isopropylmalate dehydrogenase: Sbal223_0412.
4-Methyl-2-oxopentanoate <=> L-Leucine. L-Leucine + 2-Oxoglutarate <=> 4-Methyl-2-oxopentanoate + L-Glutamate (R01090, EC 2.6.1.42). Catalysed by branched-chain amino acid aminotransferase: Sbal223_3951.
4-Methyl-2-oxopentanoate => 3-Methylbutanoyl-CoA. 4-Methyl-2-oxopentanoate + CoA + NAD+ <=> 3-Methylbutanoyl-CoA + CO2 + NADH + H+ (R01651, EC 1.2.1.25). Catalysed by 2-oxoisovalerate dehydrogenase E1 component subunit alpha: Sbal223_2235; 2-oxoisovalerate dehydrogenase E1 component subunit beta: Sbal223_2234; dihydrolipoyl dehydrogenase: Sbal223_3854; 2-oxoisovalerate dehydrogenase E2 component (dihydrolipoyl transacylase): Sbal223_2233.
L-Alanine <=> Pyruvate. L-Alanine + Glyoxylate <=> Pyruvate + Glycine (R00369, EC 2.6.1.44). Catalysed by alanine-glyoxylate transaminase / serine-glyoxylate transaminase / serine-pyruvate transaminase: Sbal223_3930.
2-(2'-Methylthio)ethylmalic acid <=> 3-(2'-Methylthio)ethylmalic acid (R08620, EC 4.2.1.170). Catalysed by 3-isopropylmalate/(R)-2-methylmalate dehydratase large subunit: Sbal223_0413.
Links 2-Oxo-5-methylthiopentanoic acid and Homomethionine. 2-Oxo-5-methylthiopentanoic acid + L-Amino acid <=> Homomethionine + 2-Oxo acid (R08622, EC 2.6.1.-). Catalysed by branched-chain amino acid aminotransferase: Sbal223_3951.
2-(3'-Methylthio)propylmalic acid <=> 3-(3'-Methylthio)propylmalic acid (R08624, EC 4.2.1.170). Catalysed by 3-isopropylmalate/(R)-2-methylmalate dehydratase large subunit: Sbal223_0413.
Links 2-Oxo-6-methylthiohexanoic acid and Dihomomethionine. 2-Oxo-6-methylthiohexanoic acid + L-Amino acid <=> Dihomomethionine + 2-Oxo acid (R08626, EC 2.6.1.-). Catalysed by branched-chain amino acid aminotransferase: Sbal223_3951.
2-(4'-Methylthio)butylmalic acid <=> 3-(4'-Methylthio)butylmalic acid (R08628, EC 4.2.1.170). Catalysed by 3-isopropylmalate/(R)-2-methylmalate dehydratase large subunit: Sbal223_0413.
2-(5'-Methylthio)pentylmalic acid <=> 3-(5'-Methylthio)pentylmalic acid (R08634, EC 4.2.1.170). Catalysed by 3-isopropylmalate/(R)-2-methylmalate dehydratase large subunit: Sbal223_0413.
2-(6'-Methylthio)hexylmalic acid <=> 3-(6'-Methylthio)hexylmalic acid (R08641, EC 4.2.1.170). Catalysed by 3-isopropylmalate/(R)-2-methylmalate dehydratase large subunit: Sbal223_0413.
2-(7'-Methylthio)heptylmalic acid <=> 3-(7'-Methylthio)heptylmalic acid (R08645, EC 4.2.1.170). Catalysed by 3-isopropylmalate/(R)-2-methylmalate dehydratase large subunit: Sbal223_0413.

This pathway is 2-Oxocarboxylic acid metabolism - Shewanella baltica OS223.
KEGG pathway sbp01210
Class: Pathway map

Modules complete in this genome
Valine/isoleucine biosynthesis, pyruvate => valine / 2-oxobutanoate => isoleucine (M00019)
Citrate cycle, first carbon oxidation, oxaloacetate => 2-oxoglutarate (M00010)
Citrate cycle, second carbon oxidation, 2-oxoglutarate => oxaloacetate (M00011)
Leucine biosynthesis, 2-oxoisovalerate => 2-oxoisocaproate (M00432)
Pyruvate oxidation, pyruvate => acetyl-CoA (M00307)
